One subsystem of SRR9220488.asm1 (Gibbons-Lab/2021_microbiome_course_data), a genome-scale metabolic model of an organism or community that the file does not name: 3 reactions and 2 genes.
The model file names no subsystems; reactions are grouped by the subsystem or pathway that their identifiers have in BiGG, VMH, KEGG or MetaCyc, so a group may be only a fragment of its pathway.

reaction | equation | compartment | EC | gene rule | PMID
Dehydrogluconokinase | 2-Dehydro-D-gluconate + ATP + 2 H+ → 6-Phospho-2-dehydro-D-gluconate + ADP | cytosol | 2.7.1.13 | k141_299_91 | -
Phosphogluconate 2 dehydrogenase | 6-Phospho-2-dehydro-D-gluconate + NADPH ⇌ 6-Phospho-D-gluconate + 2 H+ + NADP+ | cytosol | 1.1.1.43 | k141_633_43 | -
Gluconate 2 dehydrogenase  periplasm | D-Gluconate [periplasm] + Ubiquinone-8 [cytosol] ⇌ 2-Dehydro-D-gluconate [periplasm] + Ubiquinol-8 [cytosol] | several | - | - | -

Genes: k141_299_91, k141_633_43

Subsystem: Glycolysis